Pathway: Vancomycin resistance - Stenotrophomonas maltophilia JV3
KEGG pathway buj01502
Organism: Stenotrophomonas maltophilia JV3 (Prokaryotes > Bacteria > other Gammaproteobacteria > Stenotrophomonas)
Derived from the reference map by orthology, which does not show that the pathway is active here.
Class: Human Diseases > Drug resistance: antimicrobial

Vancomycin (VCM) is a glycopeptide antibiotic agent that inhibits the synthesis of peptidolgycan in the production of bacterial cell walls. It is active in most Gram-positive bacteria and acts by binding to the D-Ala-D-Ala C-terminus of pentapeptide, thus blocking the addition of subunits to the peptidoglycan backbone. The resistance to VCM was first described among enterococci in the late 1980s in Europe. Subsequently, vancomycin-resistant enteococci (VRE) have been observed in many countries. The genes encoding resistance are carried on plasmids that can tranfer themselves from cell to cell and on tranponsons that can jump from plamids to the chromosome. Up to now, at least six resistance operon types are characterized, namely VanA, VanB, VanC, VanD, VanE and VanG. The VanA and VanB operons are detected on plasmids or in the chromosome, whereas the rest are found in the chromosome. In addition, Streptomyces, which is non-pathogenic, non-glycopeptide-producing actinomycete, also shows high-level resistance to VCM. In Streptomyces, novel genes (vanK and vanJ) are characterized with no counterparts found in the resistance clusters of pathogenic bacteria. The expression of vancomycin resistance pathway is induced by the VanS-VanR two component system, and D-Ala-D-Lac or D-Ala-D-Ser dipsipeptides are formed in place of D-Ala-D-Ala dipeptide. Thus, VCM cannot bind to pentadepsipeptide[D-Lac] or pentadepsipeptide[D-Ser]. The D-Ala-D-Lac variation shows high levels of resistance to VCM, especially in VanA type, wheras the D-Ala-D-Ser variation shows low levels of resistance. The modified pepidoglycan can interact with cross-linking enzymes (PBPs), thus cell wall is successfully formed.

Genes:
BurJV3_0374: D-Ala-D-Ala dipeptidase [K08641; EC 3.4.13.22]
BurJV3_0165: D-alanine--D-alanine ligase [K01921; EC 6.3.2.4]
BurJV3_0622: D-alanine--D-alanine ligase [K01921; EC 6.3.2.4]
BurJV3_0464: Alanine racemase [K01775; EC 5.1.1.1]
BurJV3_0617: UDP-N-acetylmuramoylalanyl-D-glutamyl-2,6-diaminopimelate/D-alanyl-D-alanyl ligase [K01929; EC 6.3.2.10]
BurJV3_0618: phospho-N-acetylmuramoyl-pentapeptide-transferase [K01000; EC 2.7.8.13]
BurJV3_0620: UDP-N-acetylglucosamine--N-acetylmuramyl-(pentapeptide) pyrophosphoryl-undecaprenol N-acetylglucosamine transferase [K02563; EC 2.4.1.227]
BurJV3_1087: peptidase M15B and M15C DD-carboxypeptidase VanY/endolysin [K07260; EC 3.4.17.14]
